One subsystem of AGORA2 Escherichia coli str clone D i2, a genome-scale metabolic model of Escherichia coli str clone D i2, version 2.01: 190 reactions and 29 genes (part 1 of 2).

1. 14-methyl-hexa-decanoyl-ACP[acyl-carrier-protein] transferase, EC 2.3.1.180
   14-methyl-hexa-decanoyl-ACP + CoA <-> acyl carrier protein + fa12coa,Anteiso-C17:0 CoA Anteisoheptadecanoyl-CoA  (cytosol)
   Genes: I02_RS06150 or I02_RS11315

2. 2-methylbutanoyl-CoA[acyl-carrier-protein] transferase, EC 2.3.1.180
   2-methylbutanoyl-CoA(4-) + acyl carrier protein <-> 2-methylbutanoyl-ACP,2-methylbutyryl-ACP + CoA  (cytosol)
   Genes: I02_RS06150 or I02_RS11315

3. 12-methyl-tetra-decanoyl-ACP[acyl-carrier-protein] transferase, EC 2.3.1.180
   12-methyl-tetra-decanoyl-ACP + CoA <-> acyl carrier protein + fa4coa,Anteiso-C15:0 CoA Anteisopentadecanoyl-CoA  (cytosol)
   Genes: I02_RS11315 or I02_RS06150

4. 2-methylpropionyl-CoA[acyl-carrier-protein] transferase, EC 2.3.1.180
   acyl carrier protein + isobutyryl-CoA(4-) <-> 2-methylpropionyl-ACP,isobutyryl-ACP + CoA  (cytosol)
   Genes: I02_RS11315 or I02_RS06150

5. 14-methyl-pentadecanoyl-ACP[acyl-carrier-protein] transferase, EC 2.3.1.180
   14-methyl-pentadecanoyl-ACP + CoA <-> acyl carrier protein + fa6coa,Iso-C16:0 CoA Isohexadecanoyl-CoA  (cytosol)
   Genes: I02_RS06150 or I02_RS11315

6. 15-methyl-hexa-decanoyl-ACP[acyl-carrier-protein] transferase, EC 2.3.1.180
   15-methyl-hexa-decanoyl-ACP + CoA <-> acyl carrier protein + fa11coa, Iso-C17:0 CoA Isoheptadecanoyl-CoA  (cytosol)
   Genes: I02_RS11315 or I02_RS06150

7. 13-methyl-tetra-decanoyl-ACP[acyl-carrier-protein] transferase, EC 2.3.1.180
   13-methyl-tetra-decanoyl-ACP + CoA <-> acyl carrier protein + fa3coa,Iso-C15:0 CoA Isopentadecanoyl-CoA  (cytosol)
   Genes: I02_RS06150 or I02_RS11315

8. 12-methyl-tridecanoyl-ACP[acyl-carrier-protein] transferase, EC 2.3.1.180
   12-methyl-tridecanoyl-ACP + CoA <-> acyl carrier protein + fa1coa,Iso-C14:0 CoA Isotetradecanoyl-CoA  (cytosol)
   Genes: I02_RS11315 or I02_RS06150

9. 3-methylbutanoyl-CoA[acyl-carrier-protein] transferase, EC 2.3.1.180
   acyl carrier protein + Isovaleryl-CoA <-> 3-methylbutanoyl-ACP,isovaleryl-ACP + CoA  (cytosol)
   Genes: I02_RS11315 or I02_RS06150

10. hexadecanoyl-ACP[acyl-carrier-protein] transferase, EC 2.3.1.180
   CoA + Palmitoyl-ACP (n-C16:0ACP) <-> acyl carrier protein + Palmitoyl-CoA (n-C16:0CoA)  (cytosol)
   Genes: I02_RS11315 or I02_RS06150

11. stearyl-ACP[acyl-carrier-protein] transferase, EC 2.3.1.180
   CoA + Octadecanoyl-ACP (n-C18:0ACP) <-> acyl carrier protein + Stearoyl-CoA (n-C18:0CoA)  (cytosol)
   Genes: I02_RS11315 or I02_RS06150

12. tetradecanoyl-ACP[acyl-carrier-protein] transferase, EC 2.3.1.180
   CoA + Myristoyl-ACP (n-C14:0ACP) <-> acyl carrier protein + Tetradecanoyl-CoA (n-C14:0CoA)  (cytosol)
   Genes: I02_RS06150 or I02_RS11315

13. myristoyl-1-acylglycerol-3-phosphate O-acyltransferase, EC 2.3.1.51
   1-tetradecanoyl-sn-glycerol 3-phosphate + Tetradecanoyl-CoA (n-C14:0CoA) -> CoA + 1,2-ditetradecanoyl-sn-glycerol 3-phosphate  (cytosol)
   Genes: I02_RS17055

14. CDP-diacylglycerol synthetase (n-C14:0), EC 2.7.7.41
   CTP + H+ + 1,2-ditetradecanoyl-sn-glycerol 3-phosphate -> CDP-1,2-ditetradecanoylglycerol + Diphosphate  (cytosol)
   Genes: I02_RS08260 or I02_RS00945

15. CDP-Diacylglycerol pyrophostatase (n-C14:0), EC 3.6.1.26
   CDP-1,2-ditetradecanoylglycerol + H2O -> CMP + 2 H+ + 1,2-ditetradecanoyl-sn-glycerol 3-phosphate  (cytosol)
   Genes: I02_RS21965

16. Phosphatidylglycerol synthase (n-C14:0), EC 2.7.8.5
   CDP-1,2-ditetradecanoylglycerol + Glycerol 3-phosphate -> CMP + H+ + Phosphatidylglycerophosphate (ditetradecanoyl, n-C14:0)  (cytosol)
   Genes: I02_RS10660 or I02_RS08255

17. phosphatidylglycerol phosphate phosphatase (n-C14:0), EC 3.1.3.27
   H2O + Phosphatidylglycerophosphate (ditetradecanoyl, n-C14:0) -> Phosphatidylglycerol (ditetradecanoyl, n-C14:0) + phosphate  (cytosol)
   Genes: I02_RS02470 or I02_RS07825

18. myristoyl-cardiolipin synthase, EC 2.7.8.-
   2 Phosphatidylglycerol (ditetradecanoyl, n-C14:0) <-> cardiolipin (tetratetradecanoyl, n-C14:0) + Glycerol  (cytosol)
   Genes: I02_RS04140 or I02_RS07655

19. palmitoyl-cardiolipin synthase, EC 2.7.8.-
   2 Phosphatidylglycerol (dihexadecanoyl, n-C16:0) <-> cardiolipin (tetrahexadecanoyl, n-C16:0) + Glycerol  (cytosol)
   Genes: I02_RS07655 or I02_RS04140

20. stearoyl-cardiolipin synthase, EC 2.7.8.-
   2 Phosphatidylglycerol (dioctadecanoyl, n-C18:0) <-> cardiolipin (tetraoctadecanoyl, n-C18:0) + Glycerol  (cytosol)
   Genes: I02_RS04140 or I02_RS07655

21. anteisopentadecanoyl-cardiolipin synthase, EC 2.7.8.-
   2 Phosphatidylglycerol (12-methyl-tetradecanoyl, anteiso-C15) <-> cardiolipin (12-methyl-tetradecanoyl, anteiso-C15) + Glycerol  (cytosol)
   Genes: I02_RS04140 or I02_RS07655

22. anteisoheptadecanoyl-cardiolipin synthase, EC 2.7.8.-
   2 Phosphatidylglycerol (14-methyl-hexadecanoyl, anteiso-C17) <-> cardiolipin (14-methyl-hexadecanoyl, anteiso-C17) + Glycerol  (cytosol)
   Genes: I02_RS04140 or I02_RS07655

23. isotetradecanoyl-cardiolipin synthase, EC 2.7.8.-
   2 Phosphatidylglycerol (12-methyltridecanoyl, iso-C14) <-> cardiolipin (12-methyl-tridecanoyl, iso-C14) + Glycerol  (cytosol)
   Genes: I02_RS07655 or I02_RS04140

24. isopentadecanoyl-cardiolipin synthase, EC 2.7.8.-
   2 Phosphatidylglycerol (13-methyltetradecanoyl, iso-C15) <-> cardiolipin (13-methyl-tetradecanoyl, iso-C15) + Glycerol  (cytosol)
   Genes: I02_RS04140 or I02_RS07655

25. isohexadecanoyl-cardiolipin synthase, EC 2.7.8.-
   2 Phosphatidylglycerol (14-methylpentadecanoyl, iso-C16) <-> cardiolipin (14-methyl-pentadecanoyl, iso-C16) + Glycerol  (cytosol)
   Genes: I02_RS07655 or I02_RS04140

26. isoheptadecanoyl-cardiolipin synthase, EC 2.7.8.-
   2 Phosphatidylglycerol (15-methyl-hexadecanoyl, iso-C17) <-> cardiolipin (15-methyl-hexadecanoyl, iso-C17) + Glycerol  (cytosol)
   Genes: I02_RS07655 or I02_RS04140

27. Glycerol dehydrogenase, EC 1.1.1.6
   Glycerol + NAD+ -> glycerone + H+ + NADH  (cytosol)
   Genes: I02_RS03230 or I02_RS22130

28. Glycerol Kinase, EC 2.7.1.30
   ATP + Glycerol -> ADP + Glycerol 3-phosphate + H+  (cytosol)
   Genes: I02_RS22005

29. glycerol-3-phosphate acyltransferase (C12:0), EC 2.3.1.15
   Dodecanoyl-ACP (n-C12:0ACP) + Glycerol 3-phosphate -> 1-acyl-sn-glycerol 3-phosphate(2-) + acyl carrier protein  (cytosol)
   Genes: I02_RS22680 or (I02_RS17320 and I02_RS06140)

30. 1-tetradecanoyl-sn-glycerol 3-phosphate O-acyltransferase (n-C12:0), EC 2.3.1.51
   1-acyl-sn-glycerol 3-phosphate(2-) + Dodecanoyl-ACP (n-C12:0ACP) -> acyl carrier protein + 1,2-didodecanoyl-sn-glycerol 3-phosphate  (cytosol)
   Genes: I02_RS17055

31. CDP-diacylglycerol synthetase (n-C12:0), EC 2.7.7.41
   CTP + H+ + 1,2-didodecanoyl-sn-glycerol 3-phosphate -> CDP-1,2-didodecanoylglycerol + Diphosphate  (cytosol)
   Genes: I02_RS08260 or I02_RS00945

32. CDP-Diacylglycerol pyrophostatase (n-C12:0), EC 3.6.1.26
   CDP-1,2-didodecanoylglycerol + H2O -> CMP + 2 H+ + 1,2-didodecanoyl-sn-glycerol 3-phosphate  (cytosol)
   Genes: I02_RS21965

33. Phosphatidylglycerol synthase (n-C12:0), EC 2.7.8.5
   CDP-1,2-didodecanoylglycerol + Glycerol 3-phosphate -> CMP + H+ + Phosphatidylglycerophosphate (didodecanoyl, n-C12:0)  (cytosol)
   Genes: I02_RS08255 or I02_RS10660

34. phosphatidylglycerol phosphate phosphatase (n-C14:0), EC 3.1.3.27
   H2O + Phosphatidylglycerophosphate (didodecanoyl, n-C12:0) -> Phosphatidylglycerol (didodecanoyl, n-C12:0) + phosphate  (cytosol)
   Genes: I02_RS02470 or I02_RS07825

35. Phosphatidylserine syntase (n-C12:0), EC 2.7.8.8
   CDP-1,2-didodecanoylglycerol + L-serine -> CMP + H+ + phosphatidylserine (didodecanoyl, n-C12:0)  (cytosol)
   Genes: I02_RS14375

36. Phosphatidylserine decarboxylase (n-C12:0), EC 4.1.1.65
   H+ + phosphatidylserine (didodecanoyl, n-C12:0) -> CO2 + phosphatidylethanolamine (didodecanoyl, n-C12:0)  (cytosol)
   Genes: I02_RS23410

37. Lysophospholipase L1 (2-acylglycerophosphotidate, n-C12:0), EC 3.1.1.5
   1-acyl-sn-glycerol 3-phosphate(2-) + H2O -> laurate + Glycerol 3-phosphate + H+  (cytosol)
   Genes: I02_RS21380

38. glycerol-3-phosphate acyltransferase (C14:0), EC 2.3.1.15
   Glycerol 3-phosphate + Myristoyl-ACP (n-C14:0ACP) -> 1-tetradecanoyl-sn-glycerol 3-phosphate + acyl carrier protein  (cytosol)
   Genes: I02_RS22680 or (I02_RS17320 and I02_RS06140)

39. 1-tetradecanoyl-sn-glycerol 3-phosphate O-acyltransferase (n-C14:0), EC 2.3.1.51
   1-tetradecanoyl-sn-glycerol 3-phosphate + Myristoyl-ACP (n-C14:0ACP) -> acyl carrier protein + 1,2-ditetradecanoyl-sn-glycerol 3-phosphate  (cytosol)
   Genes: I02_RS17055

40. Lysophospholipase L1 (2-acylglycerophosphotidate, n-C14:0), EC 3.1.1.5
   1-tetradecanoyl-sn-glycerol 3-phosphate + H2O -> Glycerol 3-phosphate + H+ + tetradecanoate (n-C14:0)  (cytosol)
   Genes: I02_RS21380

41. glycerol-3-phosphate acyltransferase (C14:1), EC 2.3.1.15
   Glycerol 3-phosphate + cis-tetradec-7-enoyl-[acyl-carrier protein] (n-C14:1) -> 1-tetradec-7-enoyl-sn-glycerol 3-phosphate + acyl carrier protein  (cytosol)
   Genes: I02_RS22680 or (I02_RS06140 and I02_RS17320)

42. 1-tetradec-7-enoyl-sn-glycerol 3-phosphate O-acyltransferase (n-C14:1), EC 2.3.1.51
   1-tetradec-7-enoyl-sn-glycerol 3-phosphate + cis-tetradec-7-enoyl-[acyl-carrier protein] (n-C14:1) -> acyl carrier protein + 1,2-ditetradec-7-enoyl-sn-glycerol 3-phosphate  (cytosol)
   Genes: I02_RS17055

43. CDP-diacylglycerol synthetase (n-C14:1), EC 2.7.7.41
   CTP + H+ + 1,2-ditetradec-7-enoyl-sn-glycerol 3-phosphate -> CDP-1,2-ditetradec-7-enoylglycerol + Diphosphate  (cytosol)
   Genes: I02_RS00945 or I02_RS08260

44. CDP-Diacylglycerol pyrophostatase (n-C14:1), EC 3.6.1.26
   CDP-1,2-ditetradec-7-enoylglycerol + H2O -> CMP + 2 H+ + 1,2-ditetradec-7-enoyl-sn-glycerol 3-phosphate  (cytosol)
   Genes: I02_RS21965

45. Phosphatidylglycerol synthase (n-C14:1), EC 2.7.8.5
   CDP-1,2-ditetradec-7-enoylglycerol + Glycerol 3-phosphate -> CMP + H+ + Phosphatidylglycerophosphate (ditetradec-7-enoyl, n-C14:1)  (cytosol)
   Genes: I02_RS10660 or I02_RS08255

46. phosphatidylglycerol phosphate phosphatase (n-C14:1), EC 3.1.3.27
   H2O + Phosphatidylglycerophosphate (ditetradec-7-enoyl, n-C14:1) -> Phosphatidylglycerol (ditetradec-7-enoyl, n-C14:1) + phosphate  (cytosol)
   Genes: I02_RS02470 or I02_RS07825

47. Phosphatidylserine syntase (n-C14:1), EC 2.7.8.8
   CDP-1,2-ditetradec-7-enoylglycerol + L-serine -> CMP + H+ + phosphatidylserine (ditetradec-7-enoyl, n-C14:1)  (cytosol)
   Genes: I02_RS14375

48. Phosphatidylserine decarboxylase (n-C14:1), EC 4.1.1.65
   H+ + phosphatidylserine (ditetradec-7-enoyl, n-C14:1) -> CO2 + phosphatidylethanolamine (ditetradec-7-enoyl, n-C14:1)  (cytosol)
   Genes: I02_RS23410

49. Lysophospholipase L1 (2-acylglycerophosphotidate, n-C14:1), EC 3.1.1.5
   1-tetradec-7-enoyl-sn-glycerol 3-phosphate + H2O -> Glycerol 3-phosphate + H+ + tetradecenoate (n-C14:1)  (cytosol)
   Genes: I02_RS21380

50. glycerol-3-phosphate acyltransferase (C16:0), EC 2.3.1.15
   Glycerol 3-phosphate + Palmitoyl-ACP (n-C16:0ACP) -> 1-hexadecanoyl-sn-glycerol 3-phosphate + acyl carrier protein  (cytosol)
   Genes: I02_RS22680 or (I02_RS17320 and I02_RS06140)

51. palmitoyl-1-acylglycerol-3-phosphate O-acyltransferase, EC 2.3.1.51
   1-hexadecanoyl-sn-glycerol 3-phosphate + Palmitoyl-CoA (n-C16:0CoA) -> CoA + 1,2-dihexadecanoyl-sn-glycerol 3-phosphate  (cytosol)
   Genes: I02_RS17055

52. CDP-diacylglycerol synthetase (n-C16:0), EC 2.7.7.41
   CTP + H+ + 1,2-dihexadecanoyl-sn-glycerol 3-phosphate -> CDP-1,2-dihexadecanoylglycerol + Diphosphate  (cytosol)
   Genes: I02_RS00945 or I02_RS08260

53. CDP-Diacylglycerol pyrophostatase (n-C16:0), EC 3.6.1.26
   CDP-1,2-dihexadecanoylglycerol + H2O -> CMP + 2 H+ + 1,2-dihexadecanoyl-sn-glycerol 3-phosphate  (cytosol)
   Genes: I02_RS21965

54. Phosphatidylglycerol synthase (n-C16:0), EC 2.7.8.5
   CDP-1,2-dihexadecanoylglycerol + Glycerol 3-phosphate -> CMP + H+ + Phosphatidylglycerophosphate (dihexadecanoyl, n-C16:0)  (cytosol)
   Genes: I02_RS08255 or I02_RS10660

55. phosphatidylglycerol phosphate phosphatase (n-C16:0), EC 3.1.3.27
   H2O + Phosphatidylglycerophosphate (dihexadecanoyl, n-C16:0) -> Phosphatidylglycerol (dihexadecanoyl, n-C16:0) + phosphate  (cytosol)
   Genes: I02_RS02470 or I02_RS07825

56. Phosphatidylserine syntase (n-C16:0), EC 2.7.8.8
   CDP-1,2-dihexadecanoylglycerol + L-serine -> CMP + H+ + phosphatidylserine (dihexadecanoyl, n-C16:0)  (cytosol)
   Genes: I02_RS14375

57. Phosphatidylserine decarboxylase (n-C16:0), EC 4.1.1.65
   H+ + phosphatidylserine (dihexadecanoyl, n-C16:0) -> CO2 + phosphatidylethanolamine (dihexadecanoyl, n-C16:0)  (cytosol)
   Genes: I02_RS23410

58. 1-hexadecanoyl-sn-glycerol 3-phosphate O-acyltransferase (n-C16:0), EC 2.3.1.51
   1-hexadecanoyl-sn-glycerol 3-phosphate + Palmitoyl-ACP (n-C16:0ACP) -> acyl carrier protein + 1,2-dihexadecanoyl-sn-glycerol 3-phosphate  (cytosol)
   Genes: I02_RS17055

59. Lysophospholipase L1 (2-acylglycerophosphotidate, n-C16:0), EC 3.1.1.5
   1-hexadecanoyl-sn-glycerol 3-phosphate + H2O -> Glycerol 3-phosphate + H+ + Hexadecanoate (n-C16:0)  (cytosol)
   Genes: I02_RS21380

60. glycerol-3-phosphate acyltransferase (C16:1), EC 2.3.1.15
   Glycerol 3-phosphate + cis-hexadec-9-enoyl-[acyl-carrier protein] (n-C16:1) -> 1-hexadec-9-enoyl-sn-glycerol 3-phosphate + acyl carrier protein  (cytosol)
   Genes: I02_RS22680 or (I02_RS17320 and I02_RS06140)

61. 1-hexadec-7-enoyl-sn-glycerol 3-phosphate O-acyltransferase (n-C16:1), EC 2.3.1.51
   1-hexadec-9-enoyl-sn-glycerol 3-phosphate + cis-hexadec-9-enoyl-[acyl-carrier protein] (n-C16:1) -> acyl carrier protein + 1,2-dihexadec-9-enoyl-sn-glycerol 3-phosphate  (cytosol)
   Genes: I02_RS17055

62. CDP-diacylglycerol synthetase (n-C16:1), EC 2.7.7.41
   CTP + H+ + 1,2-dihexadec-9-enoyl-sn-glycerol 3-phosphate -> CDP-1,2-dihexadec-9-enoylglycerol + Diphosphate  (cytosol)
   Genes: I02_RS08260 or I02_RS00945

63. CDP-Diacylglycerol pyrophostatase (n-C16:1), EC 3.6.1.26
   CDP-1,2-dihexadec-9-enoylglycerol + H2O -> CMP + 2 H+ + 1,2-dihexadec-9-enoyl-sn-glycerol 3-phosphate  (cytosol)
   Genes: I02_RS21965

64. Phosphatidylglycerol synthase (n-C16:1), EC 2.7.8.5
   CDP-1,2-dihexadec-9-enoylglycerol + Glycerol 3-phosphate -> CMP + H+ + Phosphatidylglycerophosphate (dihexadec-9-enoyl, n-C16:1)  (cytosol)
   Genes: I02_RS08255 or I02_RS10660

65. phosphatidylglycerol phosphate phosphatase (n-C16:1), EC 3.1.3.27
   H2O + Phosphatidylglycerophosphate (dihexadec-9-enoyl, n-C16:1) -> Phosphatidylglycerol (dihexadec-9-enoyl, n-C16:1) + phosphate  (cytosol)
   Genes: I02_RS02470 or I02_RS07825

66. Phosphatidylserine syntase (n-C16:1), EC 2.7.8.8
   CDP-1,2-dihexadec-9-enoylglycerol + L-serine -> CMP + H+ + phosphatidylserine (dihexadec-9-enoyl, n-C16:1)  (cytosol)
   Genes: I02_RS14375

67. Phosphatidylserine decarboxylase (n-C16:1), EC 4.1.1.65
   H+ + phosphatidylserine (dihexadec-9-enoyl, n-C16:1) -> CO2 + phosphatidylethanolamine (dihexadec-9enoyl, n-C16:1)  (cytosol)
   Genes: I02_RS23410

68. Lysophospholipase L1 (2-acylglycerophosphotidate, n-C16:1), EC 3.1.1.5
   1-hexadec-9-enoyl-sn-glycerol 3-phosphate + H2O -> Glycerol 3-phosphate + H+ + Hexadecenoate (n-C16:1)  (cytosol)
   Genes: I02_RS21380

69. glycerol-3-phosphate acyltransferase (C18:0), EC 2.3.1.15
   Glycerol 3-phosphate + Octadecanoyl-ACP (n-C18:0ACP) -> 1-octadecanoyl-sn-glycerol 3-phosphate + acyl carrier protein  (cytosol)
   Genes: I02_RS22680 or (I02_RS17320 and I02_RS06140)

70. stearoyl-1-acylglycerol-3-phosphate O-acyltransferase, EC 2.3.1.51
   1-octadecanoyl-sn-glycerol 3-phosphate + Stearoyl-CoA (n-C18:0CoA) -> CoA + 1,2-dioctadecanoyl-sn-glycerol 3-phosphate  (cytosol)
   Genes: I02_RS17055

71. CDP-diacylglycerol synthetase (n-C18:0), EC 2.7.7.41
   CTP + H+ + 1,2-dioctadecanoyl-sn-glycerol 3-phosphate -> CDP-1,2-dioctadecanoylglycerol + Diphosphate  (cytosol)
   Genes: I02_RS00945 or I02_RS08260

72. CDP-Diacylglycerol pyrophostatase (n-C18:0), EC 3.6.1.26
   CDP-1,2-dioctadecanoylglycerol + H2O -> CMP + 2 H+ + 1,2-dioctadecanoyl-sn-glycerol 3-phosphate  (cytosol)
   Genes: I02_RS21965

73. Phosphatidylglycerol synthase (n-C18:0), EC 2.7.8.5
   CDP-1,2-dioctadecanoylglycerol + Glycerol 3-phosphate -> CMP + H+ + Phosphatidylglycerophosphate (dioctadecanoyl, n-C18:0)  (cytosol)
   Genes: I02_RS10660 or I02_RS08255

74. phosphatidylglycerol phosphate phosphatase (n-C18:0), EC 3.1.3.27
   H2O + Phosphatidylglycerophosphate (dioctadecanoyl, n-C18:0) -> Phosphatidylglycerol (dioctadecanoyl, n-C18:0) + phosphate  (cytosol)
   Genes: I02_RS02470 or I02_RS07825

75. Phosphatidylserine syntase (n-C18:0), EC 2.7.8.8
   CDP-1,2-dioctadecanoylglycerol + L-serine -> CMP + H+ + phosphatidylserine (dioctadecanoyl, n-C18:0)  (cytosol)
   Genes: I02_RS14375

76. Phosphatidylserine decarboxylase (n-C18:0), EC 4.1.1.65
   H+ + phosphatidylserine (dioctadecanoyl, n-C18:0) -> CO2 + phosphatidylethanolamine (dioctadecanoyl, n-C18:0)  (cytosol)
   Genes: I02_RS23410

77. 1-octadecanoyl-sn-glycerol 3-phosphate O-acyltransferase (n-C18:0), EC 2.3.1.51
   1-octadecanoyl-sn-glycerol 3-phosphate + Octadecanoyl-ACP (n-C18:0ACP) -> acyl carrier protein + 1,2-dioctadecanoyl-sn-glycerol 3-phosphate  (cytosol)
   Genes: I02_RS17055

78. Lysophospholipase L1 (2-acylglycerophosphotidate, n-C18:0), EC 3.1.1.5
   1-octadecanoyl-sn-glycerol 3-phosphate + H2O -> Glycerol 3-phosphate + H+ + octadecanoate (n-C18:0)  (cytosol)
   Genes: I02_RS21380

79. glycerol-3-phosphate acyltransferase (C18:1), EC 2.3.1.15
   Glycerol 3-phosphate + cis-octadec-11-enoyl-[acyl-carrier protein] (n-C18:1) -> 1-octadec-11-enoyl-sn-glycerol 3-phosphate + acyl carrier protein  (cytosol)
   Genes: I02_RS22680 or (I02_RS06140 and I02_RS17320)

80. 1-octadec-7-enoyl-sn-glycerol 3-phosphate O-acyltransferase (n-C18:1), EC 2.3.1.51
   1-octadec-11-enoyl-sn-glycerol 3-phosphate + cis-octadec-11-enoyl-[acyl-carrier protein] (n-C18:1) -> acyl carrier protein + 1,2-dioctadec-11-enoyl-sn-glycerol 3-phosphate  (cytosol)
   Genes: I02_RS17055

81. CDP-diacylglycerol synthetase (n-C18:1), EC 2.7.7.41
   CTP + H+ + 1,2-dioctadec-11-enoyl-sn-glycerol 3-phosphate -> CDP-1,2-dioctadec-11-enoylglycerol + Diphosphate  (cytosol)
   Genes: I02_RS00945 or I02_RS08260

82. CDP-Diacylglycerol pyrophostatase (n-C18:1), EC 3.6.1.26
   CDP-1,2-dioctadec-11-enoylglycerol + H2O -> CMP + 2 H+ + 1,2-dioctadec-11-enoyl-sn-glycerol 3-phosphate  (cytosol)
   Genes: I02_RS21965

83. Phosphatidylglycerol synthase (n-C18:1), EC 2.7.8.5
   CDP-1,2-dioctadec-11-enoylglycerol + Glycerol 3-phosphate -> CMP + H+ + Phosphatidylglycerophosphate (dioctadec-11-enoyl, n-C18:1)  (cytosol)
   Genes: I02_RS10660 or I02_RS08255

84. phosphatidylglycerol phosphate phosphatase (n-C18:1), EC 3.1.3.27
   H2O + Phosphatidylglycerophosphate (dioctadec-11-enoyl, n-C18:1) -> Phosphatidylglycerol (dioctadec-11-enoyl, n-C18:1) + phosphate  (cytosol)
   Genes: I02_RS02470 or I02_RS07825

85. Phosphatidylserine syntase (n-C18:1), EC 2.7.8.8
   CDP-1,2-dioctadec-11-enoylglycerol + L-serine -> CMP + H+ + phosphatidylserine (dioctadec-11-enoyl, n-C18:1)  (cytosol)
   Genes: I02_RS14375

86. Phosphatidylserine decarboxylase (n-C18:1), EC 4.1.1.65
   H+ + phosphatidylserine (dioctadec-11-enoyl, n-C18:1) -> CO2 + phosphatidylethanolamine (dioctadec-11-enoyl, n-C18:1)  (cytosol)
   Genes: I02_RS23410

87. Lysophospholipase L1 (2-acylglycerophosphotidate, n-C18:1), EC 3.1.1.5
   1-octadec-11-enoyl-sn-glycerol 3-phosphate + H2O -> Glycerol 3-phosphate + H+ + octadecenoate (n-C18:1)  (cytosol)
   Genes: I02_RS21380

88. anteisopentadecanoyl-glycerol-3-phosphate O-acyltransferase, EC 2.3.1.15
   fa4coa,Anteiso-C15:0 CoA Anteisopentadecanoyl-CoA + Glycerol 3-phosphate + H+ -> 1-anteisopentadecanoyl-sn-glycerol 3-phosphate (12-methyl-tetradecanoyl, anteiso-C15) + CoA  (cytosol)
   Genes: I02_RS22680 or (I02_RS06140 and I02_RS17320)

89. anteisopentadecanoyl-1-acylglycerol-3-phosphate O-acyltransferase, EC 2.3.1.51
   1-anteisopentadecanoyl-sn-glycerol 3-phosphate (12-methyl-tetradecanoyl, anteiso-C15) + fa4coa,Anteiso-C15:0 CoA Anteisopentadecanoyl-CoA -> CoA + H+ + 1,2-dianteisopentadecanoyl-sn-glycerol 3-phosphate (12-methyl-tetradecanoyl, anteiso-C15)  (cytosol)
   Genes: I02_RS17055

90. anteisopentadecanoyl-phosphatidate cytidylyltransferase, EC 2.7.7.41
   CTP + H+ + 1,2-dianteisopentadecanoyl-sn-glycerol 3-phosphate (12-methyl-tetradecanoyl, anteiso-C15) -> CDP-1,2-dianteisopentadecanoylglycerol (12-methyl-tetradecanoyl, anteiso-C15) + Diphosphate  (cytosol)
   Genes: I02_RS00945 or I02_RS08260

91. anteisopentadecanoyl-CDPdiacylglycerolsn-glycerol-3-phosphate 3-phosphatidyltransferase, EC 2.7.8.5
   CDP-1,2-dianteisopentadecanoylglycerol (12-methyl-tetradecanoyl, anteiso-C15) + Glycerol 3-phosphate -> CMP + H+ + Phosphatidylglycerophosphate (12-methyl-tetradecanoyl, anteiso-C15)  (cytosol)
   Genes: I02_RS08255 or I02_RS10660

92. anteisopentadecanoyl-Phosphatidylglycerophosphate phosphohydrolase, EC 3.1.3.27
   H2O + Phosphatidylglycerophosphate (12-methyl-tetradecanoyl, anteiso-C15) -> Phosphatidylglycerol (12-methyl-tetradecanoyl, anteiso-C15) + phosphate  (cytosol)
   Genes: I02_RS02470 or I02_RS07825

93. anteisopentadecanoyl-CDPdiacylglycerol-serine O-phosphatidyltransferase, EC 2.7.8.8
   CDP-1,2-dianteisopentadecanoylglycerol (12-methyl-tetradecanoyl, anteiso-C15) + L-serine -> CMP + H+ + Phosphatidylserine (12-methyl-tetradecanoyl, anteiso-C15)  (cytosol)
   Genes: I02_RS14375

94. anteisopentadecanoyl-phosphatidylserine decarboxylase, EC 4.1.1.65
   H+ + Phosphatidylserine (12-methyl-tetradecanoyl, anteiso-C15) -> CO2 + Phosphatidylethanolamine (12-methyl-tetradecanoyl, anteiso-C15)  (cytosol)
   Genes: I02_RS23410

95. anteisoheptadecanoyl-glycerol-3-phosphate O-acyltransferase, EC 2.3.1.15
   fa12coa,Anteiso-C17:0 CoA Anteisoheptadecanoyl-CoA + Glycerol 3-phosphate -> 1-anteisoheptadecanoyl-sn-glycerol 3-phosphate (14-methyl-hexadecanoyl, anteiso-C17) + CoA  (cytosol)
   Genes: I02_RS22680 or (I02_RS06140 and I02_RS17320)

96. anteisoheptadecanoyl-1-acylglycerol-3-phosphate O-acyltransferase, EC 2.3.1.51
   1-anteisoheptadecanoyl-sn-glycerol 3-phosphate (14-methyl-hexadecanoyl, anteiso-C17) + fa12coa,Anteiso-C17:0 CoA Anteisoheptadecanoyl-CoA -> CoA + 1,2-dianteisoheptadecanoyl-sn-glycerol 3-phosphate (14-methyl-hexadecanoyl, anteiso-C17)  (cytosol)
   Genes: I02_RS17055

97. anteisoheptadecanoyl-phosphatidate cytidylyltransferase, EC 2.7.7.41
   CTP + H+ + 1,2-dianteisoheptadecanoyl-sn-glycerol 3-phosphate (14-methyl-hexadecanoyl, anteiso-C17) -> CDP-1,2-dianteisoheptadecanoylglycerol (14-methyl-hexadecanoyl, anteiso-C17) + Diphosphate  (cytosol)
   Genes: I02_RS08260 or I02_RS00945

Subsystem: Glycerophospholipid metabolism